Cardiolipin Biosynthesis CL(18:2(9Z,12Z)/20:5(5Z,8Z,11Z,14Z,17Z)/16:1(9Z)/14:0) (SMP0218327)

Organism: Homo sapiens
Category: Metabolite Pathway / Metabolic

Description:
Cardiolipin (CL) is an important component of the inner mitochondrial membrane where it constitutes about 20% of the total lipid composition. It is essential for the optimal function of numerous enzymes that are involved in mitochondrial energy metabolism (Wikipedia). Cardiolipin biosynthesis occurs mainly in the mitochondria, but there also exists an alternative synthesis route for CDP-diacylglycerol that takes place in the endoplasmic reticulum. This second route may supplement this pathway. All membrane-localized enzymes are coloured dark green in the image. First, dihydroxyacetone phosphate (or glycerone phosphate) from glycolysis is used by the cytosolic enzyme glycerol-3-phosphate dehydrogenase [NAD(+)] to synthesize sn-glycerol 3-phosphate. Second, the mitochondrial outer membrane enzyme glycerol-3-phosphate acyltransferase esterifies an acyl-group to the sn-1 position of sn-glycerol 3-phosphate to form 1-acyl-sn-glycerol 3-phosphate (lysophosphatidic acid or LPA). Third, the enzyme 1-acyl-sn-glycerol-3-phosphate acyltransferase converts LPA into phosphatidic acid (PA or 1,2-diacyl-sn-glycerol 3-phosphate) by esterifying an acyl-group to the sn-2 position of the glycerol backbone. PA is then transferred to the inner mitochondrial membrane to continue cardiolipin synthesis. Fourth, magnesium-dependent phosphatidate cytidylyltransferase catalyzes the conversion of PA into CDP-diacylglycerol. Fifth, CDP-diacylglycerol--glycerol-3-phosphate 3-phosphatidyltransferase synthesizes phosphatidylglycerophosphate (PGP). Sixth, phosphatidylglycerophosphatase and protein-tyrosine phosphatase dephosphorylates PGP to form phosphatidylglycerol (PG). Last, cardiolipin synthase catalyzes the synthesis of cardiolipin by transferring a phosphatidyl group from a second CDP-diacylglycerol to PG. It requires a divalent metal cation cofactor.

References:
PMID 16678169, PMID 21173190, PMID 22409430, PMID 18238778, PMID 24549054, PMID 7772607, PMID 14702039, PMID 17974005